Pathway: Degradation of aromatic compounds - Pseudomonas atacamensis
KEGG pathway pata01220
Organism: Pseudomonas atacamensis (Prokaryotes > Bacteria > other Gammaproteobacteria > Pseudomonas)
Projected from a reference pathway through KEGG orthologs, so not all of it need apply to this organism.
Only part of this genome's gene assignments is listed here.
Class: Pathway map

Microorganisms are known to be capable of degrading diverse chemical substances including man-made chemicals in the environment that are mostly aromatic compounds. This diagram illustrates combination patterns of reaction modules for biodegradation of aromatic compounds, consisting of three main types of ring dihydroxylation modules, followed by meta- or ortho-cleavage modules, together with an optional preprocessing module for converting methyl group to carboxyl group on the aromatic ring.

## Reactions
* 5-Carboxymethyl-2-hydroxymuconate <=> 5-Carboxy-2-oxohept-3-enedioate (R04379, EC 5.3.3.10). Catalysed by 5-carboxymethyl-2-hydroxymuconate isomerase: JWU58_20675.
* 2-Oxo-2,3-dihydrofuran-5-acetate => 3-Oxoadipate. 2-Oxo-2,3-dihydrofuran-5-acetate + H2O <=> 3-Oxoadipate (R02991, EC 3.1.1.24). Catalysed by 3-oxoadipate enol-lactonase: pcaD (JWU58_21180).
* 3,4-Dihydroxybenzoate => 3-Carboxy-cis,cis-muconate. 3,4-Dihydroxybenzoate + Oxygen <=> 3-Carboxy-cis,cis-muconate (R01631, EC 1.13.11.3). Catalysed by protocatechuate 3,4-dioxygenase, alpha subunit: pcaG (JWU58_21195); protocatechuate 3,4-dioxygenase, beta subunit: pcaH (JWU58_21200).
* 3-Carboxy-cis,cis-muconate => 2-Carboxy-2,5-dihydro-5-oxofuran-2-acetate. 2-Carboxy-2,5-dihydro-5-oxofuran-2-acetate <=> 3-Carboxy-cis,cis-muconate (R03307, EC 5.5.1.2). Catalysed by 3-carboxy-cis,cis-muconate cycloisomerase: JWU58_21185.
* 2-Carboxy-2,5-dihydro-5-oxofuran-2-acetate => 2-Oxo-2,3-dihydrofuran-5-acetate. 2-Carboxy-2,5-dihydro-5-oxofuran-2-acetate <=> 2-Oxo-2,3-dihydrofuran-5-acetate + CO2 (R03470, EC 4.1.1.44). Catalysed by 4-carboxymuconolactone decarboxylase: JWU58_12030, JWU58_15905, JWU58_15915, pcaC (JWU58_21175), JWU58_23350.
* 4-Hydroxybenzoate => 3,4-Dihydroxybenzoate. 4-Hydroxybenzoate + Oxygen + NADPH + H+ <=> 3,4-Dihydroxybenzoate + NADP+ + H2O (R01298, EC 1.14.13.2). Catalysed by p-hydroxybenzoate 3-monooxygenase: pobA (JWU58_06595).
* Phenol => 4-Hydroxybenzoate. 4-Hydroxybenzoate <=> Phenol + CO2 (R01238, EC 4.1.1.61). Catalysed by flavin prenyltransferase: ubiX (JWU58_04135).
* 1-Hydroxymethylnaphthalene => 1-Naphthaldehyde. 1-Hydroxymethylnaphthalene + NAD+ <=> 1-Naphthaldehyde + NADH + H+ (R06917, EC 1.1.1.1). Catalysed by S-(hydroxymethyl)glutathione dehydrogenase / alcohol dehydrogenase: JWU58_21945; alcohol dehydrogenase: yiaY (JWU58_21050).
* (2-Naphthyl)methanol => 2-Naphthaldehyde. (2-Naphthyl)methanol + NAD+ <=> 2-Naphthaldehyde + NADH + H+ (R06927, EC 1.1.1.1). Catalysed by S-(hydroxymethyl)glutathione dehydrogenase / alcohol dehydrogenase: JWU58_21945; alcohol dehydrogenase: yiaY.
